Mus musculus (SchroederLabWSU/ecMMU1868-TPS): Leukotriene metabolism
Organism: Mus musculus
39 reactions and 22 genes.

1. Leukotriene-C4 Synthase
   Reduced Glutathione + Leukotriene A4 + 0.0484688 prot_A0A1Y7VLL2 -> Leukotriene C4  (cytoplasm)
   Genes: Ltc4s

2. Gamma-Glutamyltransferase
   H+ [extracellular] + Leukotriene C4 [extracellular] + 0.00155933 prot_A0A087WNR3 [cytoplasm] -> 5-L-Gamma-Glutamyl Amino Acid [extracellular] + Leukotriene D4 [extracellular]
   Genes: Ggt5

3. Membrane Dipeptidase
   H2O [extracellular] + Leukotriene D4 [extracellular] + 0.00422798 prot_A0A1D5RM32 [cytoplasm] -> Glycine [extracellular] + Leukotriene E4 [extracellular]
   Genes: Dpep1

4. Membrane Dipeptidase
   H2O [extracellular] + Leukotriene D4 [extracellular] + 9.02961 prot_Q9DA79 [cytoplasm] -> Glycine [extracellular] + Leukotriene E4 [extracellular]
   Genes: Dpep3

5. Membrane Dipeptidase
   H2O [extracellular] + Leukotriene D4 [extracellular] + 0.0128538 prot_A0A2K6EDK8 [cytoplasm] -> Glycine [extracellular] + Leukotriene E4 [extracellular]
   Genes: Dpep2

6. Gamma-Glutamyltransferase
   H+ [extracellular] + Leukotriene C4 [extracellular] + 0.0139438 prot_D3YVX1 [cytoplasm] -> 5-L-Gamma-Glutamyl Amino Acid [extracellular] + Leukotriene D4 [extracellular]
   Genes: Ggt1

7. Gamma-Glutamyltransferase
   H+ [extracellular] + Leukotriene C4 [extracellular] + 0.310606 prot_A2AQN2 [cytoplasm] -> 5-L-Gamma-Glutamyl Amino Acid [extracellular] + Leukotriene D4 [extracellular]
   Genes: Ggt7

8. Gamma-Glutamyltransferase
   H+ [extracellular] + Leukotriene C4 [extracellular] + 0.0121466 prot_A7DTG9 [cytoplasm] -> 5-L-Gamma-Glutamyl Amino Acid [extracellular] + Leukotriene D4 [extracellular]
   Genes: Ggt6

9. Carbonyl Reductase (NADPH)
   Leukotriene B4 [mitochondrion] + NADP+ [mitochondrion] + 0.733902 prot_A0A2I3BPY3 [cytoplasm] -> 12-Oxo-Leukotriene B4 [mitochondrion] + H+ [mitochondrion] + NADPH [mitochondrion]
   Genes: Dhrs4

10. Carbonyl Reductase (NADPH)
   Leukotriene B4 [mitochondrion] + NADP+ [mitochondrion] + 0.0345991 prot_B2RXY7 [cytoplasm] -> 12-Oxo-Leukotriene B4 [mitochondrion] + H+ [mitochondrion] + NADPH [mitochondrion]
   Genes: Cbr1

11. Carbonyl Reductase (NADPH)
   Leukotriene B4 [mitochondrion] + NADP+ [mitochondrion] + 0.231851 prot_A0A338P797 [cytoplasm] -> 12-Oxo-Leukotriene B4 [mitochondrion] + H+ [mitochondrion] + NADPH [mitochondrion]
   Genes: Cbr3

12. Leukotriene-B4 20-Monooxygenase
   H+ + Leukotriene B4 + NADPH + Oxygen + 5.11651 prot_B2RY43 -> H2O + W-Hydroxyl Leukotriene B4 + NADP+  (cytoplasm)
   Genes: Cyp4f40

13. Alcohol Dehydrogenase
   W-Hydroxyl Leukotriene B4 + NAD+ + 29.922 prot_A0A087WS19 -> 20-Oxo-Leukotriene B4 + H+ + NADH  (cytoplasm)
   Genes: Adhfe1

14. Alcohol Dehydrogenase (reversible)
   20-Oxo-Leukotriene B4 + H+ + NADH + 29.922 prot_A0A087WS19 -> W-Hydroxyl Leukotriene B4 + NAD+  (cytoplasm)
   Genes: Adhfe1

15. Alcohol Dehydrogenase
   W-Hydroxyl Leukotriene B4 + NAD+ + 2.01884 prot_A0A1D5RMB0 -> 20-Oxo-Leukotriene B4 + H+ + NADH  (cytoplasm)
   Genes: Adh6b

16. Alcohol Dehydrogenase (reversible)
   20-Oxo-Leukotriene B4 + H+ + NADH + 0.243846 prot_A0A1D5RMB0 -> W-Hydroxyl Leukotriene B4 + NAD+  (cytoplasm)
   Genes: Adh6b

17. Alcohol Dehydrogenase
   W-Hydroxyl Leukotriene B4 + NAD+ + 0.149607 prot_E0CXV3 -> 20-Oxo-Leukotriene B4 + H+ + NADH  (cytoplasm)
   Genes: Adh1

18. Alcohol Dehydrogenase (reversible)
   20-Oxo-Leukotriene B4 + H+ + NADH + 0.0105871 prot_E0CXV3 -> W-Hydroxyl Leukotriene B4 + NAD+  (cytoplasm)
   Genes: Adh1

19. Alcohol Dehydrogenase
   W-Hydroxyl Leukotriene B4 + NAD+ + 0.0515736 prot_Q3UMM7 -> 20-Oxo-Leukotriene B4 + H+ + NADH  (cytoplasm)
   Genes: Adh7

20. Alcohol Dehydrogenase (reversible)
   20-Oxo-Leukotriene B4 + H+ + NADH + 0.0515736 prot_Q3UMM7 -> W-Hydroxyl Leukotriene B4 + NAD+  (cytoplasm)
   Genes: Adh7

21. Alcohol Dehydrogenase
   W-Hydroxyl Leukotriene B4 + NAD+ + 5.4916 prot_A0A0G2JDX2 -> 20-Oxo-Leukotriene B4 + H+ + NADH  (cytoplasm)
   Genes: Adh5

22. Alcohol Dehydrogenase (reversible)
   20-Oxo-Leukotriene B4 + H+ + NADH + 0.248279 prot_A0A0G2JDX2 -> W-Hydroxyl Leukotriene B4 + NAD+  (cytoplasm)
   Genes: Adh5

23. Alcohol Dehydrogenase
   W-Hydroxyl Leukotriene B4 + NAD+ + 0.216731 prot_Q496S1 -> 20-Oxo-Leukotriene B4 + H+ + NADH  (cytoplasm)
   Genes: Adh4

24. Alcohol Dehydrogenase (reversible)
   20-Oxo-Leukotriene B4 + H+ + NADH + 0.0181735 prot_Q496S1 -> W-Hydroxyl Leukotriene B4 + NAD+  (cytoplasm)
   Genes: Adh4

25. Leukotriene-B4 20-Monooxygenase
   H+ + Leukotriene B4 + NADPH + Oxygen + 0.00142967 prot_A0A494BAE0 -> H2O + W-Hydroxyl Leukotriene B4 + NADP+  (cytoplasm)
   Genes: Cyp4f39

26. Leukotriene-B4 20-Monooxygenase
   H+ + Leukotriene B4 + NADPH + Oxygen + 70.4665 prot_Q99N16 -> H2O + W-Hydroxyl Leukotriene B4 + NADP+  (cytoplasm)
   Genes: Cyp4f18

27. Leukotriene-B4 20-Monooxygenase
   H+ + Leukotriene B4 + NADPH + Oxygen + 19.6978 prot_Q8VCA4 -> H2O + W-Hydroxyl Leukotriene B4 + NADP+  (cytoplasm)
   Genes: Cyp4f15

28. Leukotriene-B4 20-Monooxygenase
   H+ + Leukotriene B4 + NADPH + Oxygen + 14.641 prot_Q99N19 -> H2O + W-Hydroxyl Leukotriene B4 + NADP+  (cytoplasm)
   Genes: Cyp4f13

29. Leukotriene-B4 20-Monooxygenase
   H+ [mitochondrion] + Leukotriene B4 [mitochondrion] + NADPH [mitochondrion] + Oxygen [mitochondrion] + 5.11651 prot_B2RY43 [cytoplasm] -> H2O [mitochondrion] + W-Hydroxyl Leukotriene B4 [mitochondrion] + NADP+ [mitochondrion]
   Genes: Cyp4f40

30. Leukotriene-B4 20-Monooxygenase
   H+ [mitochondrion] + Leukotriene B4 [mitochondrion] + NADPH [mitochondrion] + Oxygen [mitochondrion] + 0.00142967 prot_A0A494BAE0 [cytoplasm] -> H2O [mitochondrion] + W-Hydroxyl Leukotriene B4 [mitochondrion] + NADP+ [mitochondrion]
   Genes: Cyp4f39

31. Leukotriene-B4 20-Monooxygenase
   H+ [mitochondrion] + Leukotriene B4 [mitochondrion] + NADPH [mitochondrion] + Oxygen [mitochondrion] + 70.4665 prot_Q99N16 [cytoplasm] -> H2O [mitochondrion] + W-Hydroxyl Leukotriene B4 [mitochondrion] + NADP+ [mitochondrion]
   Genes: Cyp4f18

32. Leukotriene-B4 20-Monooxygenase
   H+ [mitochondrion] + Leukotriene B4 [mitochondrion] + NADPH [mitochondrion] + Oxygen [mitochondrion] + 19.6978 prot_Q8VCA4 [cytoplasm] -> H2O [mitochondrion] + W-Hydroxyl Leukotriene B4 [mitochondrion] + NADP+ [mitochondrion]
   Genes: Cyp4f15

33. Leukotriene-B4 20-Monooxygenase
   H+ [mitochondrion] + Leukotriene B4 [mitochondrion] + NADPH [mitochondrion] + Oxygen [mitochondrion] + 14.641 prot_Q99N19 [cytoplasm] -> H2O [mitochondrion] + W-Hydroxyl Leukotriene B4 [mitochondrion] + NADP+ [mitochondrion]
   Genes: Cyp4f13

34. Carbonyl Reductase (NADPH)
   10,11-Dihydro-12-Epi-Leukotriene B4 + NADP+ + 1.59166 prot_A0A2I3BPY3 -> 10,11-Dihydro-12-Oxo-Ltb4 + H+ + NADPH  (cytoplasm)
   Genes: Dhrs4

35. Carbonyl Reductase (NADPH) (reversible)
   10,11-Dihydro-12-Oxo-Ltb4 + H+ + NADPH + 1.49742 prot_A0A2I3BPY3 -> 10,11-Dihydro-12-Epi-Leukotriene B4 + NADP+  (cytoplasm)
   Genes: Dhrs4

36. Carbonyl Reductase (NADPH)
   10,11-Dihydro-12-Epi-Leukotriene B4 + NADP+ + 0.0345991 prot_B2RXY7 -> 10,11-Dihydro-12-Oxo-Ltb4 + H+ + NADPH  (cytoplasm)
   Genes: Cbr1

37. Carbonyl Reductase (NADPH) (reversible)
   10,11-Dihydro-12-Oxo-Ltb4 + H+ + NADPH + 0.0345991 prot_B2RXY7 -> 10,11-Dihydro-12-Epi-Leukotriene B4 + NADP+  (cytoplasm)
   Genes: Cbr1

38. Carbonyl Reductase (NADPH)
   10,11-Dihydro-12-Epi-Leukotriene B4 + NADP+ + 1.45221 prot_A0A338P797 -> 10,11-Dihydro-12-Oxo-Ltb4 + H+ + NADPH  (cytoplasm)
   Genes: Cbr3

39. Carbonyl Reductase (NADPH) (reversible)
   10,11-Dihydro-12-Oxo-Ltb4 + H+ + NADPH + 0.626753 prot_A0A338P797 -> 10,11-Dihydro-12-Epi-Leukotriene B4 + NADP+  (cytoplasm)
   Genes: Cbr3